Lactobacillus rossiae DSM 15814 (Tjmoutinho/Lactobacillus): Galactose metabolism
Organism: Furfurilactobacillus rossiae DSM 15814
15 reactions and 12 genes.
The model file names no subsystems; reactions are grouped by the subsystem or pathway that their identifiers have in BiGG, VMH, KEGG or MetaCyc, so a group may be only a fragment of its pathway.

1. UDPglucose 4-epimerase (rxn00214_c), EC 5.1.3.2
   UDP-glucose ⇌ UDP-galactose  (cytosol)
   Genes: 1114972_._5_._peg_._934

2. UDP-D-galactopyranose furanomutase (rxn00358_c), EC 5.4.99.9
   UDP-galactose ⇌ UDP-D-galacto-1,4-furanose  (cytosol)
   Genes: 1114972_._5_._peg_._692

3. UTP:alpha-D-galactose-1-phosphate uridylyltransferase (rxn00355_c), EC 2.7.7.10
   UTP + D-Galactose 1-phosphate ⇌ PPi + UDP-galactose  (cytosol)
   Genes: 1114972_._5_._peg_._1020 or 1114972_._5_._peg_._1421

4. D-Galactose 6-phosphate ketol-isomerase (rxn02318_c), EC 5.3.1.26
   6-Phospho-D-galactose ⇌ D-Tagatose 6-phosphate  (cytosol)
   Genes: 1114972_._5_._peg_._1722

5. UTP:D-Tagatose 6-phosphate 1-phosphotransferase (rxn02316_c), EC 2.7.1.11
   UTP + D-Tagatose 6-phosphate ⇌ UDP + H+ + D-Tagatose 1,6-biphosphate  (cytosol)
   Genes: 1114972_._5_._peg_._26 or 1114972_._5_._peg_._564

6. CTP:D-Tagatose 6-phosphate 1-phosphotransferase (rxn02315_c), EC 2.7.1.11
   CTP + D-Tagatose 6-phosphate ⇌ H+ + CDP + D-Tagatose 1,6-biphosphate  (cytosol)
   Genes: 1114972_._5_._peg_._26 or 1114972_._5_._peg_._564

7. ATP:D-tagatose-6-phosphate 1-phosphotransferase (rxn02314_c), EC 2.7.1.11, 2.7.1.144, 2.7.1.56
   ATP + D-Tagatose 6-phosphate ⇌ ADP + H+ + D-Tagatose 1,6-biphosphate  (cytosol)
   Genes: (1114972_._5_._peg_._26 or 1114972_._5_._peg_._564) or 1114972_._5_._peg_._1019

8. ITP:D-Tagatose 6-phosphate 1-phosphotransferase (rxn02317_c), EC 2.7.1.11
   ITP + D-Tagatose 6-phosphate ⇌ H+ + IDP + D-Tagatose 1,6-biphosphate  (cytosol)
   Genes: 1114972_._5_._peg_._26 or 1114972_._5_._peg_._564

9. a-galactosidase (stachyose) (rxn02596_c), EC 3.2.1.22
   H2O + Stachyose → Galactose + Melitose  (cytosol)
   Genes: 1114972_._5_._peg_._2149 or 1114972_._5_._peg_._2530

10. melibiose galactohydrolase (rxn00817_c), EC 3.2.1.22
   H2O + Melibiose ⇌ D-Glucose + Galactose  (cytosol)
   Genes: 1114972_._5_._peg_._2149 or 1114972_._5_._peg_._2530

11. ATP:D-galactose 1-phosphotransferase (rxn00808_c), EC 2.7.1.6
   ATP + Galactose ⇌ ADP + H+ + D-Galactose 1-phosphate  (cytosol)
   Genes: 1114972_._5_._peg_._1019

12. Raffinose galactohydrolase (rxn00818_c), EC 3.2.1.22
   H2O + Melitose → Sucrose + Galactose  (cytosol)
   Genes: 1114972_._5_._peg_._2149 or 1114972_._5_._peg_._2530

13. sucrose glucohydrolase (rxn00575_c), EC 3.2.1.10, 3.2.1.20, 3.2.1.48
   H2O + Sucrose → D-Glucose + D-Fructose  (cytosol)
   Genes: 1114972_._5_._peg_._1473

14. 2-dehydro-3-deoxy-D-galactonate-6-phosphate D-glyceraldehyde-3-phosphate-lyase (pyruvate-forming) (rxn00783_c), EC 4.1.2.21, 4.1.2.55
   2-Dehydro-3-deoxy-D-galactonate 6-phosphate ⇌ Pyruvate + Glyceraldehyde3-phosphate  (cytosol)
   Genes: 1114972_._5_._peg_._39

15. rxn03838 (rxn03838_c), EC 3.2.1.22
   H2O + Manninotriose → Galactose + Melibiose  (cytosol)
   Genes: 1114972_._5_._peg_._2149 or 1114972_._5_._peg_._2530